iCHO3K_cho_generic_unblocked (LewisLabUCSD/iCHO3K): Transport, extracellular (part 12 of 12)
Organism: an organism or community that the file does not name
1784 reactions and 316 genes.
The model file names no subsystems; reactions are grouped by the subsystem or pathway that their identifiers have in BiGG, VMH, KEGG or MetaCyc, so a group may be only a fragment of its pathway.

1639. Creatine transport (sodium symport) (2:1) (CREATt4_2_r)
   creatine cytosol [extracellular space] + 2 sodium [extracellular space] <-> creatine cytosol [cytosol] + 2 sodium [cytosol]
   Genes: 100752334

1640. Neurotransmitter:Sodium Symporter (NSS) TCDB:2.A.22.3.4 (r0942)
   creatine cytosol [cytosol] <-> creatine cytosol [extracellular space]
   Genes: 100752334

1641. fatty acid transport via diffusion (CRVNCtr)
   cervonic acid, c22:6 n-3 [extracellular space] <-> cervonic acid, c22:6 n-3 [cytosol]

1642. fatty acid electroneutral transport (FATP7t)
   cervonic acid, c22:6 n-3 [cytosol] + sodium [cytosol] <-> cervonic acid, c22:6 n-3 [extracellular space] + sodium [extracellular space]
   Genes: 100752129 or 100765865 or 100774950 or 100754190 or 100765567 or 100774029

1643. fatty acid transport via diffusion (DCSPTN1t)
   docosa-4,7,10,13,16-pentaenoic acid (n-6) [extracellular space] <-> docosa-4,7,10,13,16-pentaenoic acid (n-6) [cytosol]

1644. HMR 0427 (HMR_0427)
   atp c10h12n5o13p3 [cytosol] + docosa-4,7,10,13,16-pentaenoic acid (n-6) [cytosol] + h2o [cytosol] -> adp c10h12n5o10p2 [cytosol] + docosa-4,7,10,13,16-pentaenoic acid (n-6) [extracellular space] + H+ [cytosol] + phosphate [cytosol]
   Genes: 100761226

1645. fatty acid transport via diffusion (DLNLCGt)
   dihomo-gamma-linolenic acid (n-6) [extracellular space] <-> dihomo-gamma-linolenic acid (n-6) [cytosol]
   Genes: 100765567

1646. ATP-binding Cassette (ABC) TCDB:3.A.1.211.1 (r1525)
   h2o [cytosol] + atp c10h12n5o13p3 [cytosol] + dihomo-gamma-linolenic acid (n-6) [cytosol] -> H+ [cytosol] + adp c10h12n5o10p2 [cytosol] + phosphate [cytosol] + dihomo-gamma-linolenic acid (n-6) [extracellular space]
   Genes: 100761226

1647. fatty acid transport via diffusion (EICOSTETt)
   eicosatetranoic acid [extracellular space] <-> eicosatetranoic acid [cytosol]
   Genes: 100774950 or 100754190 or 100752129 or 100765865 or 100765567 or 100774029

1648. HMR 0359 (HMR_0359)
   atp c10h12n5o13p3 [cytosol] + eicosatetranoic acid [cytosol] + h2o [cytosol] -> adp c10h12n5o10p2 [cytosol] + eicosatetranoic acid [extracellular space] + H+ [cytosol] + phosphate [cytosol]
   Genes: 100761226

1649. fatty acid transport via diffusion (ELAIDt)
   elaidic acid [extracellular space] <-> elaidic acid [cytosol]
   Genes: 100774950 or 100754190 or 100752129 or 100765865 or 100765567 or 100774029

1650. ATP-binding Cassette (ABC) TCDB:3.A.1.211.1 (r1519)
   h2o [cytosol] + atp c10h12n5o13p3 [cytosol] + elaidic acid [cytosol] -> H+ [cytosol] + adp c10h12n5o10p2 [cytosol] + phosphate [cytosol] + elaidic acid [extracellular space]
   Genes: 100761226

1651. fatty acid electroneutral transport (FATP1t)
   hexadecanoate (n-c16:0) [cytosol] + sodium [cytosol] <-> hexadecanoate (n-c16:0) [extracellular space] + sodium [extracellular space]
   Genes: 100752129 or 100765865 or 100774950 or 100754190 or 100765567 or 100774029

1652. fatty acid transport via diffusion (HDCAtr)
   hexadecanoate (n-c16:0) [extracellular space] <-> hexadecanoate (n-c16:0) [cytosol]
   Genes: 100774950 or 100774029 or 100754190

1653. ATP-binding Cassette (ABC) TCDB:3.A.1.211.1 (r1515)
   h2o [cytosol] + hexadecanoate (n-c16:0) [cytosol] + atp c10h12n5o13p3 [cytosol] -> H+ [cytosol] + adp c10h12n5o10p2 [cytosol] + phosphate [cytosol] + hexadecanoate (n-c16:0) [extracellular space]
   Genes: 100761226

1654. uptake of Hexadecanoate by the enterocytes (PALFATPtc), EC 6.2.1.3
   atp c10h12n5o13p3 [cytosol] + CoA [cytosol] + hexadecanoate (n-c16:0) [extracellular space] -> amp c10h12n5o7p [cytosol] + palmitoyl-coa (n-c16:0coa) [cytosol] + diphosphate [cytosol]
   Genes: 100765865

1655. fatty acid electroneutral transport (FATP2t)
   sodium [cytosol] + octadecenoate (n-c18:1) [cytosol] <-> sodium [extracellular space] + octadecenoate (n-c18:1) [extracellular space]
   Genes: 100752129 or 100765865 or 100774950 or 100754190 or 100765567 or 100774029

1656. fatty acid transport via diffusion (OCDCEAtr)
   octadecenoate (n-c18:1) [extracellular space] <-> octadecenoate (n-c18:1) [cytosol]
   Genes: 100765567

1657. ATP-binding Cassette (ABC) TCDB:3.A.1.211.1 (r1516)
   h2o [cytosol] + atp c10h12n5o13p3 [cytosol] + octadecenoate (n-c18:1) [cytosol] -> H+ [cytosol] + adp c10h12n5o10p2 [cytosol] + phosphate [cytosol] + octadecenoate (n-c18:1) [extracellular space]
   Genes: 100761226

1658. uptake of octadecenoate by the enterocytes (OLEICFATPtc)
   atp c10h12n5o13p3 [cytosol] + CoA [cytosol] + octadecenoate (n-c18:1) [extracellular space] -> amp c10h12n5o7p [cytosol] + octadecenoyl-coa (n-c18:1coa) [cytosol] + diphosphate [cytosol]
   Genes: 100765865

1659. fatty acid electroneutral transport (FATP3t)
   sodium [cytosol] + octadecanoate (n-c18:0) [cytosol] <-> sodium [extracellular space] + octadecanoate (n-c18:0) [extracellular space]
   Genes: 100752129 or 100765865 or 100774950 or 100754190 or 100765567 or 100774029

1660. fatty acid transport via diffusion (OCDCAtr)
   octadecanoate (n-c18:0) [extracellular space] <-> octadecanoate (n-c18:0) [cytosol]
   Genes: 100754190 or 100765567

1661. HMR 0253 (HMR_0253)
   atp c10h12n5o13p3 [cytosol] + h2o [cytosol] + octadecanoate (n-c18:0) [cytosol] -> adp c10h12n5o10p2 [cytosol] + H+ [cytosol] + octadecanoate (n-c18:0) [extracellular space] + phosphate [cytosol]
   Genes: 100761226

1662. uptake of octadecanoate (n-C18:0) by the enterocytes (OCDCAFATPc), EC 6.2.1.3
   atp c10h12n5o13p3 [cytosol] + CoA [cytosol] + octadecanoate (n-c18:0) [extracellular space] -> amp c10h12n5o7p [cytosol] + diphosphate [cytosol] + stearoyl-coa (n-c18:0coa) [cytosol]

1663. fatty acid electroneutral transport (FATP8t)
   lignoceric acid [cytosol] + sodium [cytosol] <-> lignoceric acid [extracellular space] + sodium [extracellular space]
   Genes: 100752129 or 100765865 or 100774950 or 100754190 or 100765567 or 100774029

1664. Lignocerate Transport by FATP (LGNCFATPtc)
   atp c10h12n5o13p3 [cytosol] + CoA [cytosol] + lignoceric acid [extracellular space] -> amp c10h12n5o7p [cytosol] + diphosphate [cytosol] + Lignoceroyl coenzyme A [cytosol]
   Genes: 100774950 or 100754190

1665. fatty acid transport via diffusion (LGNCt)
   lignoceric acid [extracellular space] <-> lignoceric acid [cytosol]
   Genes: 100754190

1666. ATP-binding Cassette (ABC) TCDB:3.A.1.211.1 (r1522)
   h2o [cytosol] + atp c10h12n5o13p3 [cytosol] + lignoceric acid [cytosol] -> H+ [cytosol] + adp c10h12n5o10p2 [cytosol] + phosphate [cytosol] + lignoceric acid [extracellular space]
   Genes: 100761226

1667. fatty acid electroneutral transport (FATP9t)
   sodium [cytosol] + nervonic acid [cytosol] <-> sodium [extracellular space] + nervonic acid [extracellular space]
   Genes: 100752129 or 100765865 or 100774950 or 100754190 or 100765567 or 100774029

1668. Transport of 15-Tetracosenoate, Diffusion (NRVNCABCt)
   atp c10h12n5o13p3 [cytosol] + h2o [cytosol] + nervonic acid [extracellular space] -> adp c10h12n5o10p2 [cytosol] + H+ [cytosol] + nervonic acid [cytosol] + phosphate [cytosol]
   Genes: 100774950 or 100754190 or 100752129 or 100765865 or 100765567 or 100774029

1669. fatty acid transport via diffusion (NRVNCt)
   nervonic acid [extracellular space] <-> nervonic acid [cytosol]

1670. glycerol transport via channel (GLYCt)
   glycerol [cytosol] <-> glycerol [extracellular space]
   Genes: 100751558 or 100772598 or 100760137 or 100758981

1671. Water And Glycerol Transport by Aqp (H2OGLYAQPt)
   glycerol [extracellular space] + h2o [extracellular space] <-> glycerol [cytosol] + h2o [cytosol]
   Genes: 100751558 or 100772598 or 100760137 or 100758981

1672. Transport of Hexadecenoylcarnitine (HDCECRNte)
   Hexadecenoyl carnitine [cytosol] + sodium [cytosol] -> Hexadecenoyl carnitine [extracellular space] + sodium [extracellular space]
   Genes: 100755796

1673. Transport of Hexadecenoylcarnitine, reversible (HDCECRNtr)
   Hexadecenoyl carnitine [extracellular space] <-> Hexadecenoyl carnitine [cytosol]

1674. fatty acid transport via diffusion (HEXCt)
   Hexacosanoic acid [extracellular space] <-> Hexacosanoic acid [cytosol]

1675. HMR 0343 (HMR_0343)
   atp c10h12n5o13p3 [cytosol] + h2o [cytosol] + Hexacosanoic acid [cytosol] -> adp c10h12n5o10p2 [cytosol] + H+ [cytosol] + Hexacosanoic acid [extracellular space] + phosphate [cytosol]
   Genes: 100761226

1676. Histamine uniport (HISTAtu)
   histamine extracellular [extracellular space] <-> histamine extracellular [cytosol]
   Genes: 100763775 or 100761164

1677. Histamine secretion via secretory vesicle (ATP driven) (HISTAVESSEC)
   2 atp c10h12n5o13p3 [cytosol] + 2 h2o [cytosol] + 3 histamine extracellular [cytosol] -> 2 adp c10h12n5o10p2 [cytosol] + 2 H+ [cytosol] + 3 histamine extracellular [extracellular space] + 2 phosphate [cytosol]

1678. S-Adenosyl-L-Methionine:Histamine N-Tele-Methyltransferase, Extracellular (SAMHISTAe)
   s-adenosyl-l-methionine + histamine extracellular -> s-adenosyl-l-homocysteine + H+ + n(tele)-methylhistaminium  (extracellular space)
   Genes: 100761300

1679. HMR 0191 (HMR_0191)
   tridecanoic acid [extracellular space] <-> tridecanoic acid [cytosol]
   Genes: 100774029 or 100761139 or 100774950 or 100765055 or 100752129 or 100754451 or 100769104 or 100752143 or 100762553 or 100765865 or 100767370 or 100760812 or 100761683 or 100761969

1680. HMR 0194 (HMR_0194)
   tridecanoic acid [cytosol] + atp c10h12n5o13p3 [cytosol] + h2o [cytosol] -> tridecanoic acid [extracellular space] + adp c10h12n5o10p2 [cytosol] + H+ [cytosol] + phosphate [cytosol]
   Genes: 100761226

1681. HMR 0203 (HMR_0203)
   7z-tetradecenoic acid [extracellular space] <-> 7z-tetradecenoic acid [cytosol]
   Genes: 100774029 or 100761139 or 100774950 or 100765055 or 100752129 or 100754451 or 100769104 or 100752143 or 100762553 or 100765865 or 100767370 or 100760812 or 100761683 or 100761969

1682. HMR 0207 (HMR_0207)
   7z-tetradecenoic acid [cytosol] + atp c10h12n5o13p3 [cytosol] + h2o [cytosol] -> 7z-tetradecenoic acid [extracellular space] + adp c10h12n5o10p2 [cytosol] + H+ [cytosol] + phosphate [cytosol]
   Genes: 100761226

1683. HMR 0208 (HMR_0208)
   5z-tetradecenoic acid [extracellular space] <-> 5z-tetradecenoic acid [cytosol]
   Genes: 100774029 or 100761139 or 100774950 or 100765055 or 100752129 or 100754451 or 100769104 or 100752143 or 100762553 or 100765865 or 100767370 or 100760812 or 100761683 or 100761969

1684. HMR 0211 (HMR_0211)
   5z-tetradecenoic acid [cytosol] + atp c10h12n5o13p3 [cytosol] + h2o [cytosol] -> 5z-tetradecenoic acid [extracellular space] + adp c10h12n5o10p2 [cytosol] + H+ [cytosol] + phosphate [cytosol]
   Genes: 100761226

1685. HMR 0215 (HMR_0215)
   atp c10h12n5o13p3 [cytosol] + h2o [cytosol] + pentadecanoate c150 c15h29o2 [cytosol] -> adp c10h12n5o10p2 [cytosol] + H+ [cytosol] + phosphate [cytosol] + pentadecanoate c150 c15h29o2 [extracellular space]
   Genes: 100761226

1686. fatty acid transport via diffusion (PTDCAt)
   pentadecanoate c150 c15h29o2 [extracellular space] <-> pentadecanoate c150 c15h29o2 [cytosol]

1687. HMR 0232 (HMR_0232)
   7z-hexadecenoic acid [extracellular space] <-> 7z-hexadecenoic acid [cytosol]
   Genes: 100774029 or 100761139 or 100774950 or 100765055 or 100752129 or 100754451 or 100769104 or 100752143 or 100762553 or 100765865 or 100767370 or 100760812 or 100761683 or 100761969

1688. HMR 0235 (HMR_0235)
   7z-hexadecenoic acid [cytosol] + atp c10h12n5o13p3 [cytosol] + h2o [cytosol] -> 7z-hexadecenoic acid [extracellular space] + adp c10h12n5o10p2 [cytosol] + H+ [cytosol] + phosphate [cytosol]
   Genes: 100761226

1689. HMR 0239 (HMR_0239)
   atp c10h12n5o13p3 [cytosol] + h2o [cytosol] + heptadecanoate c170 c17h33o2 [cytosol] -> adp c10h12n5o10p2 [cytosol] + H+ [cytosol] + heptadecanoate c170 c17h33o2 [extracellular space] + phosphate [cytosol]
   Genes: 100761226

1690. fatty acid transport via diffusion (HPDCAt)
   heptadecanoate c170 c17h33o2 [extracellular space] <-> heptadecanoate c170 c17h33o2 [cytosol]

1691. HMR 0240 (HMR_0240)
   10z-heptadecenoic acid [extracellular space] <-> 10z-heptadecenoic acid [cytosol]
   Genes: 100774029 or 100761139 or 100774950 or 100765055 or 100752129 or 100754451 or 100769104 or 100752143 or 100762553 or 100765865 or 100767370 or 100760812 or 100761683 or 100761969

1692. HMR 0243 (HMR_0243)
   10z-heptadecenoic acid [cytosol] + atp c10h12n5o13p3 [cytosol] + h2o [cytosol] -> 10z-heptadecenoic acid [extracellular space] + adp c10h12n5o10p2 [cytosol] + H+ [cytosol] + phosphate [cytosol]
   Genes: 100761226

1693. HMR 0244 (HMR_0244)
   9z-heptadecenoic acid [extracellular space] <-> 9z-heptadecenoic acid [cytosol]
   Genes: 100774029 or 100761139 or 100774950 or 100765055 or 100752129 or 100754451 or 100769104 or 100752143 or 100762553 or 100765865 or 100767370 or 100760812 or 100761683 or 100761969

1694. HMR 0247 (HMR_0247)
   9z-heptadecenoic acid [cytosol] + atp c10h12n5o13p3 [cytosol] + h2o [cytosol] -> 9z-heptadecenoic acid [extracellular space] + adp c10h12n5o10p2 [cytosol] + H+ [cytosol] + phosphate [cytosol]
   Genes: 100761226

1695. Transport of L-Palmitoylcarnitine (PMTCRNte)
   sodium [cytosol] + L-Palmitoylcarnitine [cytosol] -> sodium [extracellular space] + L-Palmitoylcarnitine [extracellular space]
   Genes: 100755796

1696. Transport of L-Palmitoylcarnitine, reversible (PMTCRNtr)
   L-Palmitoylcarnitine [extracellular space] <-> L-Palmitoylcarnitine [cytosol]

1697. HMR 0254 (HMR_0254)
   13z-octadecenoic acid [extracellular space] <-> 13z-octadecenoic acid [cytosol]
   Genes: 100774029 or 100761139 or 100774950 or 100765055 or 100752129 or 100754451 or 100769104 or 100752143 or 100762553 or 100765865 or 100767370 or 100760812 or 100761683 or 100761969

1698. HMR 0257 (HMR_0257)
   13z-octadecenoic acid [cytosol] + atp c10h12n5o13p3 [cytosol] + h2o [cytosol] -> 13z-octadecenoic acid [extracellular space] + adp c10h12n5o10p2 [cytosol] + H+ [cytosol] + phosphate [cytosol]
   Genes: 100761226

1699. HMR 0261 (HMR_0261)
   atp c10h12n5o13p3 [cytosol] + h2o [cytosol] + vaccenic acid [cytosol] -> adp c10h12n5o10p2 [cytosol] + H+ [cytosol] + phosphate [cytosol] + vaccenic acid [extracellular space]
   Genes: 100761226

1700. fatty acid transport via diffusion (VACCt)
   vaccenic acid [extracellular space] <-> vaccenic acid [cytosol]

1701. HMR 0270 (HMR_0270)
   7z-octadecenoic acid [extracellular space] <-> 7z-octadecenoic acid [cytosol]
   Genes: 100774029 or 100761139 or 100774950 or 100765055 or 100752129 or 100754451 or 100769104 or 100752143 or 100762553 or 100765865 or 100767370 or 100760812 or 100761683 or 100761969

1702. HMR 0273 (HMR_0273)
   7z-octadecenoic acid [cytosol] + atp c10h12n5o13p3 [cytosol] + h2o [cytosol] -> 7z-octadecenoic acid [extracellular space] + adp c10h12n5o10p2 [cytosol] + H+ [cytosol] + phosphate [cytosol]
   Genes: 100761226

1703. HMR 0277 (HMR_0277)
   atp c10h12n5o13p3 [cytosol] + h2o [cytosol] + linoelaidic acid (all trans c18:2) [cytosol] -> adp c10h12n5o10p2 [cytosol] + H+ [cytosol] + linoelaidic acid (all trans c18:2) [extracellular space] + phosphate [cytosol]
   Genes: 100761226

1704. fatty acid transport via diffusion (LNELDCt)
   linoelaidic acid (all trans c18:2) [extracellular space] <-> linoelaidic acid (all trans c18:2) [cytosol]
   Genes: 100765567

1705. HMR 0278 (HMR_0278)
   nonadecanoic acid [extracellular space] <-> nonadecanoic acid [cytosol]
   Genes: 100774029 or 100761139 or 100774950 or 100765055 or 100752129 or 100754451 or 100769104 or 100752143 or 100762553 or 100765865 or 100767370 or 100760812 or 100761683 or 100761969

1706. HMR 0281 (HMR_0281)
   nonadecanoic acid [cytosol] + atp c10h12n5o13p3 [cytosol] + h2o [cytosol] -> nonadecanoic acid [extracellular space] + adp c10h12n5o10p2 [cytosol] + H+ [cytosol] + phosphate [cytosol]
   Genes: 100761226

1707. HMR 0288 (HMR_0288)
   13z-eicosenoic acid [extracellular space] <-> 13z-eicosenoic acid [cytosol]
   Genes: 100774029 or 100761139 or 100774950 or 100765055 or 100752129 or 100754451 or 100769104 or 100752143 or 100762553 or 100765865 or 100767370 or 100760812 or 100761683 or 100761969

1708. HMR 0291 (HMR_0291)
   13z-eicosenoic acid [cytosol] + atp c10h12n5o13p3 [cytosol] + h2o [cytosol] -> 13z-eicosenoic acid [extracellular space] + adp c10h12n5o10p2 [cytosol] + H+ [cytosol] + phosphate [cytosol]
   Genes: 100761226

1709. HMR 0296 (HMR_0296)
   9z-eicosenoic acid [extracellular space] <-> 9z-eicosenoic acid [cytosol]
   Genes: 100774029 or 100761139 or 100774950 or 100765055 or 100752129 or 100754451 or 100769104 or 100752143 or 100762553 or 100765865 or 100767370 or 100760812 or 100761683 or 100761969

1710. HMR 0299 (HMR_0299)
   9z-eicosenoic acid [cytosol] + atp c10h12n5o13p3 [cytosol] + h2o [cytosol] -> 9z-eicosenoic acid [extracellular space] + adp c10h12n5o10p2 [cytosol] + H+ [cytosol] + phosphate [cytosol]
   Genes: 100761226

1711. HMR 0300 (HMR_0300)
   8z,11z-eicosadienoic acid [extracellular space] <-> 8z,11z-eicosadienoic acid [cytosol]
   Genes: 100774029 or 100761139 or 100774950 or 100765055 or 100752129 or 100754451 or 100769104 or 100752143 or 100762553 or 100765865 or 100767370 or 100760812 or 100761683 or 100761969

1712. HMR 0303 (HMR_0303)
   8z,11z-eicosadienoic acid [cytosol] + atp c10h12n5o13p3 [cytosol] + h2o [cytosol] -> 8z,11z-eicosadienoic acid [extracellular space] + adp c10h12n5o10p2 [cytosol] + H+ [cytosol] + phosphate [cytosol]
   Genes: 100761226

1713. HMR 0304 (HMR_0304)
   5z,8z,11z-eicosatrienoic acid [extracellular space] <-> 5z,8z,11z-eicosatrienoic acid [cytosol]
   Genes: 100774029 or 100761139 or 100774950 or 100765055 or 100752129 or 100754451 or 100769104 or 100752143 or 100762553 or 100765865 or 100767370 or 100760812 or 100761683 or 100761969

1714. HMR 0307 (HMR_0307)
   5z,8z,11z-eicosatrienoic acid [cytosol] + atp c10h12n5o13p3 [cytosol] + h2o [cytosol] -> 5z,8z,11z-eicosatrienoic acid [extracellular space] + adp c10h12n5o10p2 [cytosol] + H+ [cytosol] + phosphate [cytosol]
   Genes: 100761226

1715. HMR 0308 (HMR_0308)
   heneicosanoic acid [extracellular space] <-> heneicosanoic acid [cytosol]
   Genes: 100774029 or 100761139 or 100774950 or 100765055 or 100752129 or 100754451 or 100769104 or 100752143 or 100762553 or 100765865 or 100767370 or 100760812 or 100761683 or 100761969

1716. HMR 0311 (HMR_0311)
   heneicosanoic acid [cytosol] + atp c10h12n5o13p3 [cytosol] + h2o [cytosol] -> heneicosanoic acid [extracellular space] + adp c10h12n5o10p2 [cytosol] + H+ [cytosol] + phosphate [cytosol]
   Genes: 100761226

1717. HMR 0322 (HMR_0322)
   11z-docosenoic acid [extracellular space] <-> 11z-docosenoic acid [cytosol]
   Genes: 100774029 or 100761139 or 100774950 or 100765055 or 100752129 or 100754451 or 100769104 or 100752143 or 100762553 or 100765865 or 100767370 or 100760812 or 100761683 or 100761969

1718. HMR 0325 (HMR_0325)
   11z-docosenoic acid [cytosol] + atp c10h12n5o13p3 [cytosol] + h2o [cytosol] -> 11z-docosenoic acid [extracellular space] + adp c10h12n5o10p2 [cytosol] + H+ [cytosol] + phosphate [cytosol]
   Genes: 100761226

1719. HMR 0326 (HMR_0326)
   tricosanoic acid [extracellular space] <-> tricosanoic acid [cytosol]
   Genes: 100774029 or 100761139 or 100774950 or 100765055 or 100752129 or 100754451 or 100769104 or 100752143 or 100762553 or 100765865 or 100767370 or 100760812 or 100761683 or 100761969

1720. HMR 0329 (HMR_0329)
   tricosanoic acid [cytosol] + atp c10h12n5o13p3 [cytosol] + h2o [cytosol] -> tricosanoic acid [extracellular space] + adp c10h12n5o10p2 [cytosol] + H+ [cytosol] + phosphate [cytosol]
   Genes: 100761226

1721. HMR 0344 (HMR_0344)
   17z-hexacosenoic acid [extracellular space] <-> 17z-hexacosenoic acid [cytosol]
   Genes: 100774029 or 100761139 or 100774950 or 100765055 or 100752129 or 100754451 or 100769104 or 100752143 or 100762553 or 100765865 or 100767370 or 100760812 or 100761683 or 100761969

1722. HMR 0347 (HMR_0347)
   17z-hexacosenoic acid [cytosol] + atp c10h12n5o13p3 [cytosol] + h2o [cytosol] -> 17z-hexacosenoic acid [extracellular space] + adp c10h12n5o10p2 [cytosol] + H+ [cytosol] + phosphate [cytosol]
   Genes: 100761226

1723. HMR 0371 (HMR_0371)
   atp c10h12n5o13p3 [cytosol] + h2o [cytosol] + tetracosapentaenoic acid, n-3 [cytosol] -> adp c10h12n5o10p2 [cytosol] + H+ [cytosol] + phosphate [cytosol] + tetracosapentaenoic acid, n-3 [extracellular space]
   Genes: 100761226

1724. fatty acid transport via diffusion (TETPENT3t)
   tetracosapentaenoic acid, n-3 [extracellular space] <-> tetracosapentaenoic acid, n-3 [cytosol]

1725. HMR 0375 (HMR_0375)
   atp c10h12n5o13p3 [cytosol] + h2o [cytosol] + tetracosahexaenoic acid, n-3 [cytosol] -> adp c10h12n5o10p2 [cytosol] + H+ [cytosol] + phosphate [cytosol] + tetracosahexaenoic acid, n-3 [extracellular space]
   Genes: 100761226

1726. fatty acid transport via diffusion (TETHEX3t)
   tetracosahexaenoic acid, n-3 [extracellular space] <-> tetracosahexaenoic acid, n-3 [cytosol]

1727. HMR 0380 (HMR_0380)
   11z,14z,17z-eicosatrienoic acid [extracellular space] <-> 11z,14z,17z-eicosatrienoic acid [cytosol]
   Genes: 100774029 or 100761139 or 100774950 or 100765055 or 100752129 or 100754451 or 100769104 or 100752143 or 100762553 or 100765865 or 100767370 or 100760812 or 100761683 or 100761969

1728. HMR 0383 (HMR_0383)
   11z,14z,17z-eicosatrienoic acid [cytosol] + atp c10h12n5o13p3 [cytosol] + h2o [cytosol] -> 11z,14z,17z-eicosatrienoic acid [extracellular space] + adp c10h12n5o10p2 [cytosol] + H+ [cytosol] + phosphate [cytosol]
   Genes: 100761226

1729. HMR 0384 (HMR_0384)
   13z,16z,19z-docosatrienoic acid [extracellular space] <-> 13z,16z,19z-docosatrienoic acid [cytosol]
   Genes: 100774029 or 100761139 or 100774950 or 100765055 or 100752129 or 100754451 or 100769104 or 100752143 or 100762553 or 100765865 or 100767370 or 100760812 or 100761683 or 100761969

1730. HMR 0387 (HMR_0387)
   13z,16z,19z-docosatrienoic acid [cytosol] + atp c10h12n5o13p3 [cytosol] + h2o [cytosol] -> 13z,16z,19z-docosatrienoic acid [extracellular space] + adp c10h12n5o10p2 [cytosol] + H+ [cytosol] + phosphate [cytosol]
   Genes: 100761226

1731. HMR 0388 (HMR_0388)
   10z,13z,16z,19z-docosatetraenoic acid [extracellular space] <-> 10z,13z,16z,19z-docosatetraenoic acid [cytosol]
   Genes: 100774029 or 100761139 or 100774950 or 100765055 or 100752129 or 100754451 or 100769104 or 100752143 or 100762553 or 100765865 or 100767370 or 100760812 or 100761683 or 100761969

1732. HMR 0391 (HMR_0391)
   10z,13z,16z,19z-docosatetraenoic acid [cytosol] + atp c10h12n5o13p3 [cytosol] + h2o [cytosol] -> 10z,13z,16z,19z-docosatetraenoic acid [extracellular space] + adp c10h12n5o10p2 [cytosol] + H+ [cytosol] + phosphate [cytosol]
   Genes: 100761226

1733. HMR 0392 (HMR_0392)
   12z,15z,18z,21z-tetracosatetraenoic acid [extracellular space] <-> 12z,15z,18z,21z-tetracosatetraenoic acid [cytosol]
   Genes: 100774029 or 100761139 or 100774950 or 100765055 or 100752129 or 100754451 or 100769104 or 100752143 or 100762553 or 100765865 or 100767370 or 100760812 or 100761683 or 100761969

1734. HMR 0395 (HMR_0395)
   12z,15z,18z,21z-tetracosatetraenoic acid [cytosol] + atp c10h12n5o13p3 [cytosol] + h2o [cytosol] -> 12z,15z,18z,21z-tetracosatetraenoic acid [extracellular space] + adp c10h12n5o10p2 [cytosol] + H+ [cytosol] + phosphate [cytosol]
   Genes: 100761226

1735. HMR 0419 (HMR_0419)
   atp c10h12n5o13p3 [cytosol] + h2o [cytosol] + tetracosatetraenoic acid n-6 [cytosol] -> adp c10h12n5o10p2 [cytosol] + H+ [cytosol] + phosphate [cytosol] + tetracosatetraenoic acid n-6 [extracellular space]
   Genes: 100761226

1736. fatty acid transport via diffusion (TETTET6t)
   tetracosatetraenoic acid n-6 [extracellular space] <-> tetracosatetraenoic acid n-6 [cytosol]

1737. HMR 0423 (HMR_0423)
   atp c10h12n5o13p3 [cytosol] + h2o [cytosol] + tetracosapentaenoic acid, n-6 [cytosol] -> adp c10h12n5o10p2 [cytosol] + H+ [cytosol] + phosphate [cytosol] + tetracosapentaenoic acid, n-6 [extracellular space]
   Genes: 100761226

1738. fatty acid transport via diffusion (TETPENT6t)
   tetracosapentaenoic acid, n-6 [extracellular space] <-> tetracosapentaenoic acid, n-6 [cytosol]

1739. HMR 0428 (HMR_0428)
   11z,14z-eicosadienoic acid [extracellular space] <-> 11z,14z-eicosadienoic acid [cytosol]
   Genes: 100774029 or 100761139 or 100774950 or 100765055 or 100752129 or 100754451 or 100769104 or 100752143 or 100762553 or 100765865 or 100767370 or 100760812 or 100761683 or 100761969

1740. HMR 0431 (HMR_0431)
   11z,14z-eicosadienoic acid [cytosol] + atp c10h12n5o13p3 [cytosol] + h2o [cytosol] -> 11z,14z-eicosadienoic acid [extracellular space] + adp c10h12n5o10p2 [cytosol] + H+ [cytosol] + phosphate [cytosol]
   Genes: 100761226

1741. HMR 0432 (HMR_0432)
   13z,16z-docosadienoic acid [extracellular space] <-> 13z,16z-docosadienoic acid [cytosol]
   Genes: 100774029 or 100761139 or 100774950 or 100765055 or 100752129 or 100754451 or 100769104 or 100752143 or 100762553 or 100765865 or 100767370 or 100760812 or 100761683 or 100761969

1742. HMR 0435 (HMR_0435)
   13z,16z-docosadienoic acid [cytosol] + atp c10h12n5o13p3 [cytosol] + h2o [cytosol] -> 13z,16z-docosadienoic acid [extracellular space] + adp c10h12n5o10p2 [cytosol] + H+ [cytosol] + phosphate [cytosol]
   Genes: 100761226

1743. HMR 0436 (HMR_0436)
   10z,13z,16z-docosatriynoic acid [extracellular space] <-> 10z,13z,16z-docosatriynoic acid [cytosol]
   Genes: 100774029 or 100761139 or 100774950 or 100765055 or 100752129 or 100754451 or 100769104 or 100752143 or 100762553 or 100765865 or 100767370 or 100760812 or 100761683 or 100761969

1744. HMR 0439 (HMR_0439)
   10z,13z,16z-docosatriynoic acid [cytosol] + atp c10h12n5o13p3 [cytosol] + h2o [cytosol] -> 10z,13z,16z-docosatriynoic acid [extracellular space] + adp c10h12n5o10p2 [cytosol] + H+ [cytosol] + phosphate [cytosol]
   Genes: 100761226

1745. HMR 9581 (HMR_9581)
   guanidine [cytosol] <-> guanidine [extracellular space]
   Genes: 100763775 or 100763203

1746. HMR 9582 (HMR_9582)
   guanidine [extracellular space] + H+ [extracellular space] -> guanidine [cytosol] + H+ [cytosol]
   Genes: 100774248

1747. HMR 9583 (HMR_9583)
   metformin [cytosol] <-> metformin [extracellular space]
   Genes: 100761164 or 100763203

1748. HMR 9584 (HMR_9584)
   metformin [extracellular space] + H+ [extracellular space] -> metformin [cytosol] + H+ [cytosol]
   Genes: 100774248

1749. Linoleic acid (n-C18:2) transport in via diffusion (LNLCt)
   Linoleic Acid [extracellular space] <-> Linoleic Acid [cytosol]
   Genes: 100765567

1750. ATP-binding Cassette (ABC) TCDB:3.A.1.211.1 (r1518)
   h2o [cytosol] + atp c10h12n5o13p3 [cytosol] + Linoleic Acid [cytosol] -> H+ [cytosol] + adp c10h12n5o10p2 [cytosol] + phosphate [cytosol] + Linoleic Acid [extracellular space]
   Genes: 100761226

1751. uptake of linoleic acid by the enterocytes (LINOFATPtc)
   atp c10h12n5o13p3 [cytosol] + CoA [cytosol] + Linoleic Acid [extracellular space] -> amp c10h12n5o7p [cytosol] + linoleic coenzyme a [cytosol] + diphosphate [cytosol]
   Genes: 100765865

1752. fatty acid transport via diffusion (LNLNCAt)
   alpha-linolenic acid, c18:3, n-3 [extracellular space] <-> alpha-linolenic acid, c18:3, n-3 [cytosol]
   Genes: 100765567

1753. ATP-binding Cassette (ABC) TCDB:3.A.1.211.1 (r1521)
   h2o [cytosol] + atp c10h12n5o13p3 [cytosol] + alpha-linolenic acid, c18:3, n-3 [cytosol] -> H+ [cytosol] + adp c10h12n5o10p2 [cytosol] + phosphate [cytosol] + alpha-linolenic acid, c18:3, n-3 [extracellular space]
   Genes: 100761226

1754. fatty acid transport via diffusion (LNLNCGt)
   gamma-linolenic acid [extracellular space] <-> gamma-linolenic acid [cytosol]
   Genes: 100765567

1755. ATP-binding Cassette (ABC) TCDB:3.A.1.211.1 (r1520)
   h2o [cytosol] + atp c10h12n5o13p3 [cytosol] + gamma-linolenic acid [cytosol] -> H+ [cytosol] + adp c10h12n5o10p2 [cytosol] + phosphate [cytosol] + gamma-linolenic acid [extracellular space]
   Genes: 100761226

1756. Transport by Pcft into the cell (MLTHFte)
   H+ [extracellular space] + 5,10-methylenetetrahydrofolate [extracellular space] -> H+ [cytosol] + 5,10-methylenetetrahydrofolate [cytosol]
   Genes: 100757832

1757. Transport by ABCa11 into Extracellular Space (MLTHFte1)
   atp c10h12n5o13p3 [cytosol] + h2o [cytosol] + 5,10-methylenetetrahydrofolate [cytosol] -> adp c10h12n5o10p2 [cytosol] + H+ [cytosol] + 5,10-methylenetetrahydrofolate [extracellular space] + phosphate [cytosol]
   Genes: 100689208 or 100689220 or 100774121 or 100761503

1758. Transport by Folr into Extracellular Space (MLTHFte3)
   5,10-methylenetetrahydrofolate [extracellular space] -> 5,10-methylenetetrahydrofolate [cytosol]
   Genes: 100689330

1759. Facilitated Diffusion via Aquaporin into Extracellular Space (MMAt2e)
   methylamine [cytosol] <-> methylammonium [extracellular space]
   Genes: 100762692

1760. Transport via Proton Antiport (Ammonium Transporter Rh Type C Or Type B) into Extracellular Space (MMAte)
   H+ [cytosol] + methylammonium [extracellular space] <-> H+ [extracellular space] + methylamine [cytosol]
   Genes: 100754688 or 100761310

1761. Transport of 1-Alkyl 2-Acteylglycerol 3-Phosphocholine (PAFABCt)
   atp c10h12n5o13p3 [cytosol] + h2o [cytosol] + 1-alkyl 2-acteylglycerol 3-phosphocholine [cytosol] -> adp c10h12n5o10p2 [cytosol] + H+ [cytosol] + 1-alkyl 2-acteylglycerol 3-phosphocholine [extracellular space] + phosphate [cytosol]
   Genes: 100682535 or 100761226 or 100763292 or 100751265 or 100774607

1762. 1-alkyl 2-acteylglycerol 3-phosphocholine transport (PAFt)
   1-alkyl 2-acteylglycerol 3-phosphocholine [extracellular space] <-> 1-alkyl 2-acteylglycerol 3-phosphocholine [cytosol]

1763. Phosphatidylglycerol Transport by ABCa3 (PGLYCABCte)
   atp c10h12n5o13p3 [cytosol] + h2o [cytosol] + phosphatidylglycerol(1-) [cytosol] -> adp c10h12n5o10p2 [cytosol] + H+ [cytosol] + phosphatidylglycerol(1-) [extracellular space] + phosphate [cytosol]
   Genes: 100770749

1764. phosphatidylglycerol transport (PGLYCt)
   phosphatidylglycerol(1-) [extracellular space] <-> phosphatidylglycerol(1-) [cytosol]

1765. Heme Transport by ABCg2 (PHEMEABCte)
   atp c10h12n5o13p3 [cytosol] + h2o [cytosol] + protoheme c34h30fen4o4 [cytosol] -> adp c10h12n5o10p2 [cytosol] + H+ [cytosol] + protoheme c34h30fen4o4 [extracellular space] + phosphate [cytosol]
   Genes: 100761503

1766. heme transport (PHEMEt)
   protoheme c34h30fen4o4 [extracellular space] <-> protoheme c34h30fen4o4 [cytosol]
   Genes: 100757832 or 100754427 or 100767330 or 100766724

1767. Phylloquinone transport (PHYQt)
   atp c10h12n5o13p3 [cytosol] + h2o [cytosol] + Phytonadione; Vitamin K [extracellular space] -> adp c10h12n5o10p2 [cytosol] + H+ [cytosol] + Phytonadione; Vitamin K [cytosol] + phosphate [cytosol]

1768. transport of vit K into lymph (VITKtl)
   Phytonadione; Vitamin K [cytosol] -> Phytonadione; Vitamin K [extracellular space]

1769. D-proline transport, extracellular (PRO_Dtde)
   d-proline [cytosol] <-> d-proline [extracellular space]

1770. D-proline reversible transport via proton symport (PRODt2r)
   H+ [extracellular space] + d-proline [extracellular space] <-> H+ [cytosol] + d-proline [cytosol]
   Genes: 100765800 or 100766093 or 100759799

1771. phosphatidylserine flippase (PSFLIP)
   atp c10h12n5o13p3 [cytosol] + h2o [cytosol] + phosphatidylserine [extracellular space] -> adp c10h12n5o10p2 [cytosol] + H+ [cytosol] + phosphate [cytosol] + phosphatidylserine [cytosol]
   Genes: 100756975 or 100774607

1772. Phosphatidylserine Transport by ABCa1 (PSHSABCtc)
   atp c10h12n5o13p3 [cytosol] + h2o [cytosol] + phosphatidylserine [cytosol] -> adp c10h12n5o10p2 [cytosol] + H+ [cytosol] + phosphate [cytosol] + phosphatidylserine [extracellular space]
   Genes: 100761226

1773. phosphatidylserine transport (PSt3)
   phosphatidylserine [extracellular space] <-> phosphatidylserine [cytosol]

1774. fatty acid transport via diffusion (STRDNCt)
   stearidonic acid c18:4, n-3 [extracellular space] <-> stearidonic acid c18:4, n-3 [cytosol]

1775. ATP-binding Cassette (ABC) TCDB:3.A.1.211.1 (r1517)
   h2o [cytosol] + atp c10h12n5o13p3 [cytosol] + stearidonic acid c18:4, n-3 [cytosol] -> H+ [cytosol] + adp c10h12n5o10p2 [cytosol] + phosphate [cytosol] + stearidonic acid c18:4, n-3 [extracellular space]
   Genes: 100761226

1776. Thiamine transport in via proton antiport (THMt3)
   H+ [cytosol] + thiamin [extracellular space] <-> H+ [extracellular space] + thiamin [cytosol]
   Genes: 100757463 or 100763232

1777. thiamine exit from the neterocytes (THMATPe)
   atp c10h12n5o13p3 [cytosol] + h2o [cytosol] + thiamin [cytosol] -> adp c10h12n5o10p2 [cytosol] + H+ [cytosol] + phosphate [cytosol] + thiamin [extracellular space]

1778. fatty acid transport (TTDCAtr)
   tetradecanoate (n-c14:0) [extracellular space] <-> tetradecanoate (n-c14:0) [cytosol]
   Genes: 100774950 or 100774029 or 100754190

1779. ATP-binding Cassette (ABC) TCDB:3.A.1.211.1 (r1529)
   h2o [cytosol] + tetradecanoate (n-c14:0) [cytosol] + atp c10h12n5o13p3 [cytosol] -> H+ [cytosol] + adp c10h12n5o10p2 [cytosol] + phosphate [cytosol] + tetradecanoate (n-c14:0) [extracellular space]
   Genes: 100761226

1780. uptake of uptake of Hexadecanoate by the enterocytes by the enterocytes (TTDCAFATPc)
   atp c10h12n5o13p3 [cytosol] + CoA [cytosol] + tetradecanoate (n-c14:0) [extracellular space] -> amp c10h12n5o7p [cytosol] + diphosphate [cytosol] + tetradecanoyl-coa (n-c14:0coa) [cytosol]

1781. Vitamin D3 release (VITD3t)
   calciol; (+)-vitamin d3 [cytosol] <-> calciol; (+)-vitamin d3 [extracellular space]

1782. Vitamin D3 uptake (VITD3t2)
   calciol; (+)-vitamin d3 [extracellular space] -> calciol; (+)-vitamin d3 [cytosol]
   Genes: 100762838 or 100765055

1783. Zinc (Zn2+)-Iron (Fe2+) Permease (ZIP), TCDB:2.A.55.2.3 (r2073)
   H+ [extracellular space] + zinc [extracellular space] -> H+ [cytosol] + zinc [cytosol]
   Genes: 100751155 or 100755397 or 100775027 or 100774627 or 100759674 or 100767442 or 100768099 or 100752157 or 100758147 or 100764156 or 100751461 or 100774781 or 100753680 or 100754926 or 100766982 or 100767136

1784. Zinc extracellular transport (r2465)
   zinc [cytosol] -> zinc [extracellular space]
   Genes: 100772645 or 100751596